One subsystem of AOryzifermentans (Anna-cell/mimeco), a genome-scale metabolic model of an organism or community that the file does not name: 10 reactions and 2 genes.

- S-Adenosyl-L-methionine + 2-Hexaprenyl-6-methoxy-1,4-benzoquinone → H+ + S-Adenosyl-homocysteine + 2-Hexaprenyl-3-methyl-6-methoxy-1,4-benzoquinone in the cytosol. rxn03391 (EC 2.1.1.201), encoded by WP_006115302.1.
- S-Adenosyl-L-methionine + 3-Demethylubiquinone-9 ⇌ S-Adenosyl-homocysteine + Ubiquinone-9 in the cytosol. S-adenosyl-L-methionine:2-nonaprenyl-3-methyl-5-hydroxy-6-methoxy-1,4-benzoquinone 3-O-methyltransferase (EC 2.1.1.64), encoded by WP_006115201.1.
- S-Adenosyl-L-methionine + 2-Octaprenyl-3-methyl-5-hydroxy-6-methoxy-1,4-benzoquinol ⇌ H+ + S-Adenosyl-homocysteine + Ubiquinol-8 in the cytosol. 5-demethylubiquinone-8 methyltransferase (EC 2.1.1.64), encoded by WP_006115201.1.
- S-Adenosyl-L-methionine + 2-Octaprenyl-3-methyl-5-hydroxy-6-methoxy-1,4-benzoquinone ⇌ H+ + S-Adenosyl-homocysteine + Ubiquinone-8 in the cytosol. 3-demethylubiquinone-9 3-o-methyltransferase (EC 2.1.1.64), encoded by WP_006115201.1.
- S-Adenosyl-L-methionine + 2-Polyprenyl-3-methyl-5-hydroxy-6-methoxy-1,4-benzoquinone ⇌ H+ + S-Adenosyl-homocysteine + Q in the cytosol. R08781 (EC 2.1.1.64), encoded by WP_006115201.1.
- S-Adenosyl-L-methionine + 2-Octaprenyl-6-methoxy-1,4-benzoquinone → H+ + S-Adenosyl-homocysteine + 2-Octaprenyl-3-methyl-6-methoxy-1,4-benzoquinone in the cytosol. rxn03397_c0 (EC 2.1.1.201), encoded by WP_006115302.1.
- 4-Hydroxybenzoate + all-trans-Hexaprenyl diphosphate → PPi + H+ + 3-Hexaprenyl-4-hydroxybenzoate in the cytosol. rxn03894 (EC 2.5.1.39), no gene assigned.
- 4-Hydroxybenzoate + Solanesyl diphosphate → PPi + H+ + Nonaprenyl-4-hydroxybenzoate in the cytosol. solanesyl-diphosphate:4-hydroxybenzoate nonaprenyltransferase (EC 2.5.1.39), no gene assigned.
- S-Adenosyl-L-methionine + 2-Octaprenyl-6-methoxy-1,4-benzoquinol → H+ + S-Adenosyl-homocysteine + 2-Octaprenyl3-methyl-6-methoxy- 1,4-benzoquinol in the cytosol. 2-Octaprenyl-6-methoxy-benzoquinol methylase (EC 2.1.1.201), encoded by WP_006115302.1.
- S-Adenosyl-L-methionine + 2-Polyprenyl-6-methoxy-1,4-benzoquinone → H+ + S-Adenosyl-homocysteine + 2-Polyprenyl-3-methyl-6-methoxy-1,4-benzoquinone in the cytosol. R08774 (EC 2.1.1.201), encoded by WP_006115302.1.

Subsystem: ubiquinol-8 biosynthesis (eukaryotic)